N-Glycan biosynthesis in an organism or community that the file does not name
Subsystem of The Consensus Genome-Scale Metabolic Model of Yeast (ModelSEED/ModelSEEDDatabase), a genome-scale metabolic model of an organism or community that the file does not name. It holds 3 reactions and 3 genes.

1. beta-1,4 mannosyltransferase (r_0228), EC 2.4.1.142
   GDP-alpha-D-mannose + N,N'-diacetylchitobiosyldiphosphodolichol → beta-D-mannosyldiacetylchitobiosyldiphosphodolichol + GDP  (cytoplasm)
   Genes: COBRAProtein59
   Evidence: PMID 6368538

2. dolichol kinase (r_0360), EC 2.7.1.108
   CTP + dolichol → CDP + dolichyl phosphate + H+  (cytoplasm)
   Genes: COBRAProtein671

3. dolichyl-phosphate D-mannosyltransferase (r_0361), EC 2.4.1.83
   dolichyl phosphate [cytoplasm] + GDP-alpha-D-mannose [cytoplasm] → dolichyl D-mannosyl phosphate [endoplasmic reticulum] + GDP [cytoplasm]
   Genes: COBRAProtein906

Genes: COBRAProtein59, COBRAProtein671, COBRAProtein906